Pathway: RNA polymerase - Paenibacillus sp. E222
KEGG pathway pezz03020
Organism: Paenibacillus sp. E222 (Prokaryotes > Bacteria > Bacilli > Paenibacillus)
Derived from the reference map by orthology, which does not show that the pathway is active here.
Class: Genetic Information Processing > Transcription

Genes
  rpoB (HW560_09235): (GenBank) DNA-directed RNA polymerase subunit beta [K03043; EC 2.7.7.6]
  rpoC (HW560_09240): (GenBank) DNA-directed RNA polymerase subunit beta' [K03046; EC 2.7.7.6]
  HW560_09415: DNA-directed RNA polymerase subunit alpha [K03040; EC 2.7.7.6]
  HW560_16235: DNA-directed RNA polymerase subunit omega [K03060; EC 2.7.7.6]
  HW560_04790: DNA-directed RNA polymerase subunit delta [K03048]
